One subsystem of annotated_genome (rafaefarrukh/BSc_Thesis), a genome-scale metabolic model of an organism or community that the file does not name: 6 reactions and 23 genes.
The model file names no subsystems; reactions are grouped by the subsystem or pathway that their identifiers have in BiGG, VMH, KEGG or MetaCyc, so a group may be only a fragment of its pathway.

1. Ammonia transport via diffusion
   NH3 [extracellular space] <-> NH3 [cytosol]
   Genes: BHNFPM_01689_gene
   Rhea 28749; MetaNetX MNXR101950

2. phosphate-transporting ATPase, EC 7.3.2.1, 3.6.3.27
   H2O [cytosol] + ATP [cytosol] + Phosphate [extracellular space] -> ADP [cytosol] + 2 Phosphate [cytosol] + H+ [cytosol]
   Genes: BHNFPM_01086_gene and BHNFPM_01005_gene and BHNFPM_00485_gene and BHNFPM_02092_gene and BHNFPM_00536_gene and BHNFPM_01003_gene and BHNFPM_04446_gene and BHNFPM_04359_gene and BHNFPM_01364_gene and BHNFPM_01306_gene and BHNFPM_01389_gene and BHNFPM_01234_gene and BHNFPM_01201_gene and BHNFPM_00319_gene and BHNFPM_03573_gene and BHNFPM_01589_gene and BHNFPM_01472_gene and BHNFPM_02302_gene and BHNFPM_03848_gene and BHNFPM_01275_gene and BHNFPM_00774_gene
   MetaNetX MNXR102870

3. magnesium transport in/out via permease (no H+), EC 1.A.35.-.-
   Mg [cytosol] <-> Mg [extracellular space]
   Genes: BHNFPM_01745_gene
   MetaNetX MNXR101507

4. enterobactin Fe(III) binding (spontaneous)
   Enterobactin + fe3 <-> Fe-enterochlin  (extracellular space)
   MetaNetX MNXR135812

5. zinc transport via ABC system, EC 3.A.1.15.-, 7.2.2.s
   H2O [cytosol] + ATP [cytosol] + Zn2+ [extracellular space] -> ADP [cytosol] + Phosphate [cytosol] + Zn2+ [cytosol] + H+ [cytosol]
   Rhea 29796; MetaNetX MNXR105281

6. Chloride/proton antiport
   H+ [cytosol] + 2 Cl- [extracellular space] -> H+ [extracellular space] + 2 Cl- [cytosol]
   MetaNetX MNXR96796

Genes: BHNFPM_01689_gene, BHNFPM_01086_gene, BHNFPM_01005_gene, BHNFPM_00485_gene, BHNFPM_02092_gene, BHNFPM_00536_gene, BHNFPM_01003_gene, BHNFPM_04446_gene, BHNFPM_04359_gene, BHNFPM_01364_gene, BHNFPM_01306_gene, BHNFPM_01389_gene, BHNFPM_01234_gene, BHNFPM_01201_gene, BHNFPM_00319_gene, BHNFPM_03573_gene, BHNFPM_01589_gene, BHNFPM_01472_gene, BHNFPM_02302_gene, BHNFPM_03848_gene, BHNFPM_01275_gene, BHNFPM_00774_gene, BHNFPM_01745_gene

Subsystem: Inorganic Ion Transport and Metabolism